LF82 (PaulineGHG/aucomana): superpathway of (Kdo)2-lipid A biosynthesis
Organism: an organism or community that the file does not name
4 reactions and 3 genes.

1. Lipid A biosynthesis lauroyl acyltransferase (LAUROYLACYLTRAN-RXN)
   a dodecanoyl-[acp] + α-Kdo-(2->4)-α-Kdo-(2->6)-lipid IVA (E. coli) → α-Kdo-(2->4)-α-Kdo-(2->6)-(lauroyl)-lipid IVA (E. coli) + a soluble [acyl-carrier protein]  (cytosol)
   Genes: LF82_1230

2. Lipid A biosynthesis (MYRISTOYLACYLTRAN-RXN)
   a myristoyl-[acp] + α-Kdo-(2->4)-α-Kdo-(2->6)-(lauroyl)-lipid IVA (E. coli) → α-D-Kdo-(2→4)-α-D-Kdo-(2→6)-lipid A (E. coli) + a soluble [acyl-carrier protein]  (cytosol)
   Genes: LF82_1231

3. palmitoleoyl ACP-dependent acyltransferase (PALMITOTRANS-RXN)
   a palmitoleoyl-[acp] + α-Kdo-(2->4)-α-Kdo-(2->6)-lipid IVA (E. coli) → a soluble [acyl-carrier protein] + Kdo2-(palmitoleoyl)-lipid IVA  (cytosol)
   Genes: LF82_1232

4. Lipid A biosynthesis (MYRPALMTRAN-RXN)
   a myristoyl-[acp] + Kdo2-(palmitoleoyl)-lipid IVA → (Kdo)2-lipid A, cold adapted + a soluble [acyl-carrier protein]  (cytosol)
   Genes: LF82_1231